KBase model GCF_001484935.1: Pentose phosphate pathway
Organism: Acinetobacter johnsonii XBB1
7 reactions and 6 genes.
The model file names no subsystems; reactions are grouped by the subsystem or pathway that their identifiers have in BiGG, VMH, KEGG or MetaCyc, so a group may be only a fragment of its pathway.

reaction | equation | compartment | EC | gene rule | PMID
rxn00772_c0: ATP:D-ribose 5-phosphotransferase | ATP + D-Ribose <-> ADP + H+ + ribose-5-phosphate | cytosol | 2.7.1.15 | RZ95_RS06820 | -
rxn00777_c0: D-ribose-5-phosphate aldose-ketose-isomerase | ribose-5-phosphate <-> D-Ribulose5-phosphate | cytosol | 5.3.1.6 | RZ95_RS06860 | -
rxn01116_c0: D-Ribulose-5-phosphate 3-epimerase | D-Ribulose5-phosphate <-> D-Xylulose5-phosphate | cytosol | 5.1.3.1 | RZ95_RS13550 | -
rxn01200_c0: Sedoheptulose-7-phosphate:D-glyceraldehyde-3-phosphate glycolaldehyde transferase | Glyceraldehyde3-phosphate + Sedoheptulose7-phosphate <-> ribose-5-phosphate + D-Xylulose5-phosphate | cytosol | 2.2.1.1 | RZ95_RS07315 | -
rxn00770_c0: ATP:D-ribose-5-phosphate diphosphotransferase | ATP + ribose-5-phosphate <-> AMP + H+ + PRPP | cytosol | 2.7.6.1 | RZ95_RS04130 | -
rxn01333_c0: sedoheptulose-7-phosphate:D-glyceraldehyde-3-phosphate glyceronetransferase | Glyceraldehyde3-phosphate + Sedoheptulose7-phosphate <-> D-fructose-6-phosphate + D-Erythrose4-phosphate | cytosol | 2.2.1.2 | RZ95_RS07725 | -
rxn01987_c0: Deoxyribokinase | ADP + H+ + deoxyribose-5-phosphate <-> ATP + Thyminose | cytosol | 2.7.1.15 | RZ95_RS06820 | -

Genes: RZ95_RS06860, RZ95_RS06820, RZ95_RS13550, RZ95_RS07725, RZ95_RS04130, RZ95_RS07315